Glycine, serine and threonine metabolism in [Haemophilus] ducreyi 35000HP
Subsystem of KBase model GCF_000007945.1, a genome-scale metabolic model of [Haemophilus] ducreyi 35000HP. It holds 7 reactions and 6 genes.
The model file names no subsystems; reactions are grouped by the subsystem or pathway that their identifiers have in BiGG, VMH, KEGG or MetaCyc, so a group may be only a fragment of its pathway.

1. L-serine ammonia-lyase, EC 4.2.1.13, 4.3.1.17, 4.3.1.19
   L-Serine ⇌ NH3 + Pyruvate  (cytosol)
   Genes: HD_RS04700

2. dihydrolipoylprotein:NAD+ oxidoreductase, EC 1.8.1.4
   NAD + Dihydrolipolprotein ⇌ NADH + H+ + Lipoylprotein  (cytosol)
   Genes: HD_RS06620

3. ATP:L-aspartate 4-phosphotransferase, EC 2.7.2.4
   ATP + L-Aspartate ⇌ ADP + 4-Phospho-L-aspartate  (cytosol)
   Genes: HD_RS05620

4. L-Aspartate-4-semialdehyde:NADP+ oxidoreductase (phosphorylating), EC 1.2.1.11
   NADPH + H+ + 4-Phospho-L-aspartate → NADP + Phosphate + L-Aspartate4-semialdehyde  (cytosol)
   Genes: HD_RS03470 and HD_RS01490

5. L-Homoserine:NAD+ oxidoreductase, EC 1.1.1.3
   NADH + H+ + L-Aspartate4-semialdehyde → NAD + L-Homoserine  (cytosol)

6. 3-Phosphoserine:2-oxoglutarate aminotransferase, EC 2.6.1.52
   2-Oxoglutarate + phosphoserine ⇌ L-Glutamate + 3-Phosphonooxypyruvate  (cytosol)
   Genes: HD_RS05645

7. L-serine hydro-lyase [adding 1-C-(indol-3-yl)glycerol 3-phosphate; L-tryptophan and glyceraldehyde-3-phosphate-forming], EC 4.2.1.20
   L-Serine + Indoleglycerol phosphate → H2O + L-Tryptophan + Glyceraldehyde3-phosphate  (cytosol)

Genes: HD_RS04700, HD_RS06620, HD_RS05620, HD_RS03470, HD_RS01490, HD_RS05645